Flavonoid, isoflavonoid, and polyphenol metabolism in Burkholderia cenocepacia PC184
Subsystem of AGORA2 Burkholderia cenocepacia PC184, a genome-scale metabolic model of Burkholderia cenocepacia PC184, version 2.01. It holds 27 reactions and 33 genes.

1. S-Adenosyl-L-methionine:zymosterol C-methyltransferase (AMZMT)
   S-Adenosyl-L-methionine + zymosterol <-> S-Adenosyl-L-homocysteine + Fecosterol + proton  (cytosol)
   Genes: BCPG_RS03695 or WP_006476535.1

2. S-Adenosyl-L-methionine: Cycloartenol Methyltransferase (CARTNLMT)
   S-Adenosyl-L-methionine + Cycloartenol <-> 24-Methylenecycloartanol + S-Adenosyl-L-homocysteine + proton  (cytosol)
   Genes: BCPG_RS03695 or WP_006476535.1

3. S-Adenosyl-L-methionine:cytochrome-c-L-lysine N6-methyltransferase (CCLYSMT)
   Protein N6,N6-dimethyl-L-lysine + S-Adenosyl-L-methionine <-> Protein N6,N6,N6-trimethyl-L-lysine + S-Adenosyl-L-homocysteine  (cytosol)
   Genes: BCPG_RS03930

4. S-Adenosyl-L-methionine:calmodulin-L-lysine N6-methyltransferase (CLYSMT)
   S-Adenosyl-L-methionine + Calmodulin L-lysine <-> S-Adenosyl-L-homocysteine + Calmodulin N6-methyl-L-lysine + proton  (cytosol)
   Genes: BCPG_RS03930

5. S-adenosyl-L-methionine:16-methoxy-2,3-dihydro-3-hydroxytabersonine N-methyltransferase (MDHHTMT)
   16-Methoxy-2,3-dihydro-3-hydroxytabersonine + S-Adenosyl-L-methionine <-> S-Adenosyl-L-homocysteine + Deacetoxyvindoline + proton  (cytosol)
   Genes: WP_006476834.1 or BCPG_RS05360 or WP_006479822.1 or BCPG_RS21600

6. S-Adenosyl-L-methionine:5,7,4-trihydroxyflavone 4-O-methyltransferase (SMTHFMT)
   S-Adenosyl-L-methionine + Apigenin <-> Acacetin + S-Adenosyl-L-homocysteine + proton  (cytosol)
   Genes: WP_006477998.1 or BCPG_RS11720

7. Deoxylimonate A-ring-lactonohydrolase (DOLH)
   Deoxylimonate + Water <-> Deoxylimononic acid D-ring-lactone + proton  (cytosol)
   Genes: BCPG_RS03830

8. hydroxycinnamoyl-CoA:anthocyanidin 3,5-diglucoside 5-O-glucoside-6-O-hydroxycinnamoyltransferase (HCCOAHCLT)
   Caffeoyl-CoA + Pelargonidin 3,5-di-beta-D-glucoside <-> Coenzyme A + proton + Pelargonidin 3-glucoside 5-caffeoylglucoside  (cytosol)
   Genes: BCPG_RS09585

9. hydroxycinnamoyl-CoA:anthocyanidin 3,5-diglucoside 5-O-glucoside-6-O-hydroxycinnamoyltransferase (HCCOAHCMLT)
   Caffeoyl-CoA + Delphinidin 3,5-diglucoside <-> Coenzyme A + Delphinidin 3-glucoside 5-caffoyl-glucoside + proton  (cytosol)
   Genes: BCPG_RS09585

10. hydroxycinnamoyl-CoA:anthocyanidin 3,5-diglucoside 5-O-glucoside-6-O-hydroxycinnamoyltransferase (HCCOAHCT)
   4-coumaroyl-CoA(4-) + Pelargonidin 3,5-di-beta-D-glucoside <-> Pelargonidin 3-O-beta-D-glucoside 5-O-(6-coumaroyl-beta-D-glucoside) + Coenzyme A  (cytosol)
   Genes: BCPG_RS09585

11. hydroxycinnamoyl-CoA:anthocyanidin 3,5-diglucoside 5-O-glucoside-6-O-hydroxycinnamoyltransferase (HCLCOAHCT)
   4-coumaroyl-CoA(4-) + Delphinidin 3,5-diglucoside <-> Delphinidin 3-O-beta-D-glucoside 5-O-(6-coumaroyl-beta-D-glucoside) + Coenzyme A  (cytosol)
   Genes: BCPG_RS09585

12. hydroxycinnamoyl-CoA:anthocyanidin 3,5-diglucoside 5-O-glucoside-6-O-hydroxycinnamoyltransferase (HCMLCOAHCLT)
   Caffeoyl-CoA + Cyanin <-> Cyanidin 3-glucoside 5-caffeoylglucoside + Coenzyme A + proton  (cytosol)
   Genes: BCPG_RS09585

13. hydroxycinnamoyl-CoA:anthocyanidin 3,5-diglucoside 5-O-glucoside-6-O-hydroxycinnamoyltransferase (HCMLCOAHCT)
   4-coumaroyl-CoA(4-) + Cyanin <-> Cyanidin 3-O-beta-D-glucoside 5-O-(6-coumaroyl-beta-D-glucoside) + Coenzyme A  (cytosol)
   Genes: BCPG_RS09585

14. Kievitone-hydrate hydro-lyase (KVTNHHL)
   Kievitone hydrate <-> Water + Kievitone  (cytosol)
   Genes: BCPG_RS19215

15. Malonyl-CoA:anthranilate N-malonyltransferase (MCOAMT)
   anthranilate + Malonyl-CoA <-> Coenzyme A + N-Malonylanthranilate  (cytosol)
   Genes: BCPG_RS14470 or dapD [WP_006478479.1]

16. 4-Methylcatechol:oxygen 1,2-oxidoreductase(decyclizing) (MCOOR)
   4-Methylcatechol + O2 <-> 3-Methyl-cis,cis-muconate + 2 proton  (cytosol)
   Genes: BCPG_RS20000 or WP_006479533.1

17. (R)-mandelate:NAD+ 2-oxidoreductase (MNDLTOR)
   Nicotinamide adenine dinucleotide + (R)-Mandelate <-> Benzoylformate + proton + Nicotinamide adenine dinucleotide - reduced  (cytosol)
   Genes: WP_012338485.1 or BCPG_RS19085

18. RCH2NH2:oxygen oxidoreductase(deaminating)(flavin-containing) (OOR)
   Water + proton + O2 + RCH2NH2 -> Aldehyde + Hydrogen peroxide + Ammonium  (cytosol)
   Genes: BCPG_RS23005

19. Feruloyl-CoA:quinate O-(hydroxycinnamoyl)transferase (QNTHCT)
   Feruloyl-CoA + Quinate <-> Coenzyme A + proton + O-Feruloylquinate  (cytosol)
   Genes: BCPG_RS16885

20. quercetin:oxygen 2,3-oxidoreductase (decyclizing) (QRCTNOR)
   O2 + Quercetin <-> 2-Protocatechoylphloroglucinolcarboxylate + carbon monoxide  (cytosol)
   Genes: WP_012328170.1 or WP_006481048.1

21. (R)-(+)-Citronellal:NAD+ Oxidoreductase (RCTRNLOR)
   Water + Nicotinamide adenine dinucleotide + (R)-(+)-Citronellal <-> Citronellate + 2 proton + Nicotinamide adenine dinucleotide - reduced  (cytosol)
   Genes: WP_012338485.1 or BCPG_RS19085

22. (S)-(-)-Citronellal:NAD+ Oxidoreductase (SCTRNLOR)
   Water + Nicotinamide adenine dinucleotide + (S)-3,7-Dimethyloct-6-enal <-> Citronellate + 2 proton + Nicotinamide adenine dinucleotide - reduced  (cytosol)
   Genes: WP_012338485.1 or BCPG_RS19085

23. thiomorpholine-3-carboxylate:NADP+ 5,6-oxidoreductase (TMCOR)
   Nicotinamide adenine dinucleotide phosphate + Thiomorpholine 3-carboxylate <-> 3,4-Dehydrothiomorpholine-3-carboxylate + proton + Nicotinamide adenine dinucleotide phosphate - reduced  (cytosol)
   Genes: WP_006481140.1 or WP_034175419.1 or WP_012339459.1 or WP_012327743.1 or BCPG_RS28500 or WP_006480199.1

24. thiomorpholine-3-carboxylate:NAD+ 5,6-oxidoreductase (TMRPNCOR)
   Nicotinamide adenine dinucleotide + Thiomorpholine 3-carboxylate <-> 3,4-Dehydrothiomorpholine-3-carboxylate + proton + Nicotinamide adenine dinucleotide - reduced  (cytosol)
   Genes: WP_034175419.1 or WP_006481140.1 or WP_012339459.1 or WP_012327743.1 or BCPG_RS28500 or WP_006480199.1

25. UDPglucose:gibberellin 2-O-beta-D-glucosyltransferase (UDPGBGT)
   Gibberellin 3 + UDPglucose <-> Gibberellin 2-O-beta-D-glucoside + proton + UDP  (cytosol)
   Genes: BCPG_RS19625

26. violaxanthin-neoxanthin isomerase (epoxide-opening) (VXNTHNNI)
   Violaxanthin <-> Neoxanthin  (cytosol)
   Genes: WP_006480502.1 or WP_006476899.1 or WP_006480031.1 or BCPG_RS10200

27. violaxanthin-neoxanthin isomerase (epoxide-opening) (VXTHNNXI)
   9-cis-Neoxanthin <-> 9-cis-Violaxanthin  (cytosol)
   Genes: WP_006480502.1 or WP_006480031.1 or BCPG_RS10200 or WP_006476899.1

Genes: BCPG_RS03695, WP_006476535.1, BCPG_RS03930, BCPG_RS03830, BCPG_RS09585, BCPG_RS19215, BCPG_RS14470, dapD, BCPG_RS20000, WP_006479533.1, WP_006476834.1, BCPG_RS05360, WP_006479822.1, BCPG_RS21600, WP_012338485.1, BCPG_RS19085, BCPG_RS23005, BCPG_RS16885, WP_012328170.1, WP_006481048.1, WP_006477998.1, BCPG_RS11720, WP_006481140.1, WP_034175419.1, WP_012339459.1, WP_012327743.1, BCPG_RS28500, WP_006480199.1, BCPG_RS19625, WP_006480502.1, WP_006476899.1, WP_006480031.1, BCPG_RS10200